One subsystem of 1118060.3 (emmamglass/ProbioticsAndWomensHealth), a genome-scale metabolic model of Enorma massiliensis phI: 13 reactions and 13 genes.
The model file names no subsystems; reactions are grouped by the subsystem or pathway that their identifiers have in BiGG, VMH, KEGG or MetaCyc, so a group may be only a fragment of its pathway.
Identifiers like sdz:Asd1617_00381 are KEGG genes, often of other species, which seem to stand in for this genome's matching genes.

reaction | equation | compartment | EC | gene rule | PMID
(R)-Pantoate:NADP+ 2-oxidoreductase | Pantoate + NADP <-> 2-Dehydropantoate + NADPH + H+ | cytosol | 1.1.1.169 | sdz:Asd1617_00381 or caer:CSV91_01110 | -
ATP:pantothenate 4'-phosphotransferase | Pantetheine + ATP <-> Phosphopantetheine + ADP + H+ | cytosol | 2.7.1.33, 2.7.1.34 | caer:CSV91_05745 or caer:CSV91_07990 | -
Dephospho-CoA nucleotidohydrolase | H2O + Dephospho-CoA <-> AMP + 2 H+ + Phosphopantetheine | cytosol | 3.6.1.9 | roo:G5S37_30000 | -
Pantetheine-Phosphate Adenylyltransferase | ATP + Phosphopantetheine -> PPi + Dephospho-CoA | cytosol | 2.7.7.3 | caer:CSV91_02305 | -
Dephospho-Coa Kinase | Dephospho-CoA + ATP -> ADP + CoA + H+ | cytosol | 2.7.1.24 | caer:CSV91_00765 | -
ATP:pantothenate 4'-phosphotransferase | PAN + ATP <-> ADP + H+ + 4-phosphopantothenate | cytosol | 2.7.1.33 | caer:CSV91_05745 or caer:CSV91_07990 | -
(R)-4'-Phosphopantothenate:L-Cysteine Ligase | 4-phosphopantothenate + CTP + L-Cysteine -> CMP + PPi + 2 H+ + (R)-4'-Phosphopantothenoyl-L-cysteine | cytosol | 6.3.2.5 | caer:CSV91_03070 | -
N-[(R)-4'-Phosphopantothenoyl]-L-cysteine carboxy-lyase | (R)-4'-Phosphopantothenoyl-L-cysteine + H+ -> CO2 + Phosphopantetheine | cytosol | 4.1.1.36 | caer:CSV91_03070 | -
ATP:pantothenate 4'-phosphotransferase | N-Pantothenoylcysteine + ATP <-> ADP + H+ + (R)-4'-Phosphopantothenoyl-L-cysteine | cytosol | 2.7.1.33 | caer:CSV91_05745 or caer:CSV91_07990 | -
Acetolactate Synthase | 2 Pyruvate + H+ -> ALCTT + CO2 | cytosol | 2.2.1.6 | eyy:EGYY_18330 or ele:Elen_1876 | -
2,3-Dihydroxy-3-Methylbutanoate:Nadp+ Oxidoreductase (Isomerizing) | NADPH + H+ + ALCTT <-> NADP + 2,3-Dihydroxy-isovalerate | cytosol | 1.1.1.86 | aeq:AEQU_1128 | -
2,3-Dihydroxy-3-methylbutanoate hydro-lyase | 2,3-Dihydroxy-isovalerate -> H2O + 3-Methyl-2-oxobutanoate | cytosol | 4.2.1.9 | ccu:Ccur_08860 | -
CoA:apo-[acyl-carrier-protein] pantetheinephosphotransferase | apo-ACP + CoA <-> Adenosine 3-5-bisphosphate + ACP | cytosol | 2.7.8.-, 2.7.8.7 | caer:CSV91_06880 | -

Subsystem: Pantothenate and CoA biosynthesis